De Novo Triacylglycerol Biosynthesis TG(i-19:0/i-22:0/20:0) (SMP0147463)

Organism: Mus musculus
Category: Metabolite Pathway / Metabolic

Summary
A triglyceride (TG, triacylglycerol, TAG, or triacylglyceride) is an ester derived from glycerol and three fatty acids. Triglycerides are the main constituents of body fat in humans and other animals, as well as vegetable fat. They are also present in the blood to enable the bidirectional transference of adipose fat and blood glucose from the liver, and are a major component of human skin oils. (Wikipedia) De novo biosynthesis of triglycerides is also known as the phosphatidic acid pathway, and it is mainly associated with the liver and adipose tissue. All membrane-localized enzymes are coloured dark green in the image. First, dihydroxyacetone phosphate (or glycerone phosphate) from glycolysis is used by the cytosolic enzyme glycerol-3-phosphate dehydrogenase [NAD(+)] to synthesize sn-glycerol 3-phosphate. Second, the mitochondrial outer membrane enzyme glycerol-3-phosphate acyltransferase esterifies an acyl-group to the sn-1 position of sn-glycerol 3-phosphate to form 1-acyl-sn-glycerol 3-phosphate (lysophosphatidic acid or LPA). The next three steps are localized to the endoplasmic reticulum membrane. The enzyme 1-acyl-sn-glycerol-3-phosphate acyltransferase converts LPA into phosphatidic acid (1,2-diacyl-sn-glycerol 3-phosphate) by esterifying an acyl-group to the sn-2 position of the glycerol backbone. Next, magnesium-dependent phosphatidate phosphatase catalyzes the conversion of phosphatidic acid into diacylglycerol. Last, the enzyme diacylglycerol O-acyltransferase synthesizes triacylglycerol from diacylglycerol and a fatty acyl-CoA.

Proteins
Glycerol-3-phosphate dehydrogenase [NAD(+)], cytoplasmic (Gpd1, P13707)

Metabolites
Coenzyme A; DG(i-19:0/i-22:0/0:0); Dihydroxyacetone phosphate; Eicosanoyl-CoA; Glycerol 3-phosphate; Hydrogen Ion; Isodocosanoyl-CoA; Isononadecanoyl-CoA; LysoPA(i-19:0/0:0); NAD; NADH; PA(i-19:0/i-22:0); Phosphate; TG(i-19:0/i-22:0/20:0); Water

Reactions among these elements
1. Dihydroxyacetone phosphate + NADH => Glycerol 3-phosphate + NAD; catalysed by Glycerol-3-phosphate dehydrogenase [NAD(+)], cytoplasmic (Gpd1)
2. Isononadecanoyl-CoA + Glycerol 3-phosphate => Coenzyme A + LysoPA(i-19:0/0:0); catalysed by Glycerol-3-phosphate acyltransferase (Gpam), glycerol-3-phosphate acyltransferase
3. LysoPA(i-19:0/0:0) + Isodocosanoyl-CoA => Coenzyme A + PA(i-19:0/i-22:0); catalysed by 1-Acyl-sn-glycerol-3-phosphate acyltransferase (Agpat2)
4. PA(i-19:0/i-22:0) + Water => DG(i-19:0/i-22:0/0:0) + Phosphate; catalysed by Phosphatidate phosphatase (Lpin1)
5. DG(i-19:0/i-22:0/0:0) + Eicosanoyl-CoA => TG(i-19:0/i-22:0/20:0) + Coenzyme A; catalysed by Diacylglycerol O-acyltransferase

References
PMID 3027100, PMID 3755721, PMID 3015943, PMID 1721057, PMID 16682971, PMID 16141072, PMID 9299423, PMID 14656967, PMID 15367102, PMID 11792863, PMID 11138012, PMID 9789033